1170318.3 (emmamglass/PATHGENN): Starch and sucrose metabolism
Organism: Cutibacterium avidum 44067
19 reactions and 26 genes.
The model file names no subsystems; reactions are grouped by the subsystem or pathway that their identifiers have in BiGG, VMH, KEGG or MetaCyc, so a group may be only a fragment of its pathway.
Identifiers like pra:PALO_06090 are KEGG genes, often of other species, which seem to stand in for this genome's matching genes.

1. D-Glucoside glucohydrolase (rxn06403_c), EC 3.2.1.21
   H2O + D-Glucoside ⇌ D-Glucose + ROH  (cytosol)
   Genes: pra:PALO_06090 or noa:BKM31_32915 or now:GBF35_11770

2. Alpha,Alpha-Trehalase (Vacuolar) (rxn30442_c), EC 3.2.1.28
   H2O + TRHL ⇌ 2 D-Glucose  (cytosol)
   Genes: mshg:MSG_03888

3. Cellobiose Glucohydrolase (rxn33580_c), EC 3.2.1.21
   CELB + H2O ⇌ 2 beta-D-Glucose  (cytosol)
   Genes: pra:PALO_06090 or noa:BKM31_32915 or now:GBF35_11770

4. beta-D-Glucose 1-phosphate 1,6-phosphomutase (rxn01967_c), EC 5.4.2.6
   beta-D-Glucose 1-phosphate ⇌ beta-D-Glucose 6-phosphate  (cytosol)
   Genes: psm:PSM_A0957

5. Protein-N(pai)-phosphohistidine:sugar N(pai)-phosphotransferase (rxn15449_c), EC 2.7.1.69
   Maltose + Protein N-pros-phosphohistidine ⇌ maltose-6-phosphate + Protein histidine  (cytosol)
   Genes: rpy:Y013_08670 or pra:PALO_07385 or pra:PALO_09080

6. rxn11965 (rxn11965_c), EC 2.7.1.69
   TRHL + Protein N-pros-phosphohistidine ⇌ Trehalose 6-phosphate + Protein histidine  (cytosol)
   Genes: rpy:Y013_08670 or pra:PALO_07385 or pra:PALO_09080

7. Udpglucose:D-Glucose-6-Phosphate 1-Alpha-D-Glucosyltransferase, Nucleus (rxn35505_c), EC 2.4.1.15
   UDP-glucose + 6-O-phosphonato-alpha-D-glucopyranose ⇌ UDP + Trehalose 6-phosphate  (cytosol)
   Genes: pra:PALO_06250

8. R06228 (rxn38812_c), EC 3.1.3.12
   H2O + Trehalose 6-phosphate ⇌ Phosphate + TRHL  (cytosol)
   Genes: pra:PALO_06245

9. Maltose alpha-D-glucosylmutase (rxn15226_c), EC 5.4.99.16
   Maltose ⇌ TRHL  (cytosol)
   Genes: pra:PALO_05370

10. R06212 (rxn15604_c), EC 2.7.1.69
   Sucrose + Protein N-pros-phosphohistidine ⇌ 6-Phosphosucrose + Protein histidine  (cytosol)
   Genes: smu:SMU_1841

11. Udp-Glucuronate Decarboxylase (rxn32978_c), EC 4.1.1.35
   UDPglucuronate + H+ → UDP-xylose + CO2  (cytosol)
   Genes: gpi:GPICK_06560

12. 1,4-alpha-D-Glucan:orthophosphate alpha-D-glucosyltransferase (rxn31426_c), EC 2.4.1.1
   Amylose + Glucose-1-phosphate ⇌ Starch + Phosphate  (cytosol)
   Genes: rba:RB2160 or pra:PALO_05360 or mick:B1A86_00005805 or pra:PALO_10170 or pra:PALO_02530

13. UDP glucuronic epimerase (rxn38824_c), EC 5.1.3.6
   UDPglucuronate ⇌ UDPgalacturonate  (cytosol)
   Genes: deo:CAY53_10930

14. maltose glucohydrolase (rxn32595_c), EC 3.2.1.20
   H2O + Maltose ⇌ 2 ALPHA-D-GLUCOSE  (cytosol)
   Genes: pra:PALO_03020 or pbu:L21SP3_01632

15. R06088 (rxn28256_c), EC 3.2.1.20, 3.2.1.26, 3.2.1.48
   H2O + Sucrose ⇌ ALPHA-D-GLUCOSE + FRUCTOSE  (cytosol)
   Genes: pra:PALO_03020 or pbu:L21SP3_01632

16. Alpha,Alpha-Trehalose:Orthophosphate Beta-D-Glucosyltransferase (rxn15360_c), EC 2.4.1.64
   beta-D-Glucose 1-phosphate + ALPHA-D-GLUCOSE → Phosphate + TRHL  (cytosol)
   Genes: pra:PALO_05395 or bcor:BCOR_0170

17. Hexokinase (rxn38344_c), EC 2.7.1.1, 2.7.1.4
   FRUCTOSE + ATP ⇌ ADP + H+ + 6-O-phosphonato-beta-D-fructofuranose  (cytosol)
   Genes: pra:PALO_10975

18. ATP:alpha-maltose 1-phosphotransferase (rxn16792_c), EC 2.7.1.175
   ATP + Maltose ⇌ 4-O-alpha-D-glucopyranosyl-1-O-phosphonato-alpha-D-glucopyranose + ADP + H+  (cytosol)
   Genes: pad:TIIST44_09080

19. Adenosine Diphosphate Glucose Pyrophosphorylase (rxn19776_c), EC 2.7.7.27
   ATP + Glucose-1-phosphate → ADPglucose + PPi  (cytosol)
   Genes: pra:PALO_07610

Genes: pra:PALO_06090, noa:BKM31_32915, now:GBF35_11770, psm:PSM_A0957, rpy:Y013_08670, pra:PALO_07385, pra:PALO_09080, gpi:GPICK_06560, rba:RB2160, pra:PALO_05360, mick:B1A86_00005805, pra:PALO_10170, pra:PALO_02530, deo:CAY53_10930, mshg:MSG_03888, pra:PALO_10975, pra:PALO_03020, pbu:L21SP3_01632, pra:PALO_06250, pra:PALO_05370, pad:TIIST44_09080, pra:PALO_06245, pra:PALO_05395, bcor:BCOR_0170, pra:PALO_07610, smu:SMU_1841